ModelinRefCondition_dgdg182_9_12_c (bgoli/cbmpy-dev): genome-scale metabolic model of an organism or community that the file does not name
File ModelinRefCondition_dgdg182_9_12_c.xml in the GitHub repository bgoli/cbmpy-dev.
Model "FAMESynFBAModel_5a03c09ddb57799ed03435916b9114e0" (cbmpy_fbc_model) generated with CBMPy (0.7.3.346) on Sun, 09 Oct 2016 21:57:00.

The model has 905 reactions, 817 metabolites and 0 genes. Metabolites by compartment: cytosol 696, periplasm 59, extracellular space 52, thylakoid lumen 10.
The model file names no subsystems; reactions are grouped by the subsystem or pathway that their identifiers have in BiGG, VMH, KEGG or MetaCyc, so a group may be only a fragment of its pathway.

Subsystems (reactions, genes):
- Cell Envelope Biosynthesis: 70, 0
- Cofactor and Prosthetic Group Biosynthesis: 67, 0
- Exchange and demand reactions: 61, 0
- Reactions with no subsystem: 47, 0
- Transport, Outer Membrane Porin: 44, 0
- Nucleotide Salvage Pathway: 40, 0
- Transport: 35, 0
- Arginine and proline metabolism: 34, 0
- Fatty acid biosynthesis: 30, 0
- Glycerophospholipid metabolism: 24, 0
- Transport, Inner Membrane: 23, 0
- Galactolipids metabolism: 23, 0
- Glycolysis / Gluconeogenesis: 22, 0
- Alternate Carbon Metabolism: 19, 0
- Tyrosine, Tryptophan, and Phenylalanine Metabolism: 19, 0
- tRNA charging: 19, 0
- Porphyrin and chlorophyll metabolism: 19, 0
- Purine and Pyrimidine Biosynthesis: 17, 0
- Oxidative Phosphorylation: 16, 0
- Valine, leucine, and isoleucine metabolism: 14, 0
- Carotenoid biosynthesis: 13, 0
- Pentose phosphate pathway: 12, 0
- Folate Metabolism: 12, 0
- Photosynthesis: 11, 0
- Inorganic Ion Transport and Metabolism: 11, 0
- Sulfolipid Biosynthesis: 10, 0
- Histidine metabolism: 10, 0
- Threonine and Lysine Metabolism: 10, 0
- Citric Acid Cycle: 7, 0
- Ubiquinone and other pterpenoids biosynthesis: 7, 0
- Alanine and Aspartate Metabolism: 6, 0
- Cysteine Metabolism: 6, 0
- Glutamate metabolism: 6, 0
- Lipopolysaccharide Biosynthesis / Recycling: 5, 0
- Pyruvate metabolism: 5, 0
- Glyoxylate and dicarboxylate metabolism: 5, 0
- Nitrogen metabolism: 5, 0
- Methionine Metabolism: 5, 0
- Vitamins and Cofactor Biosynthesis: 4, 0
- Riboflavin metabolism: 3, 0
- Starch and sucrose metabolism: 3, 0
- Fructose and mannose metabolism: 3, 0
- Terpenoid backbone biosynthesis: 3, 0
- Methylglyoxal Metabolism: 3, 0
- Anaplerotic Reactions: 3, 0
- Membrane Lipid Metabolism: 3, 0
- Peptidoglycan biosynthesis: 2, 0
- Vitamin B6 metabolism: 2, 0
- Butanoate metabolism: 2, 0
- Glyoxylate Metabolism: 2, 0
- Cofactor biosynthesis: Vitamin B12: 2, 0
- Heme Degradation: 2, 0
- PHB byosynthesis: 2, 0
- Nucleotides: 2, 0
- cyanophycin metabolism: 2, 0
- Central Metabolism: 2, 0
- Steroid biosynthesis: 2, 0
- Purine metabolism: 2, 0
- NAD Metabolism: 2, 0
- Pyrimidine metabolism: 2, 0
- Gluconeogenesis: 2, 0
- Glycine, serine, alanine, and threonine metabolism: 2, 0
- Polyprenyl Metabolism: 2, 0
- Glycogen and sucrose metabolism: 2, 0
- Tyrosine metabolism: 2, 0
- Folate biosynthesis: 2, 0
- Galactose metabolism: 2, 0
- Glutathione metabolism: 2, 0
- Glycine and Serine Metabolism: 2, 0
- Purine synthesis: 2, 0
- Transport: Thylakoid Membrane: 2, 0
- Nucleotide Metabolism: 1, 0
- Tetrahydrobiopterin: 1, 0
- ROS Detoxification: 1, 0
- Respiration: 1, 0
- Carbon fixation: 1, 0
- TCA cycle: 1, 0
- Amino Acid Metabolism: 1, 0
- Sulfur Cysteine and methionine metabolism: 1, 0
- Sterol Metabolism: 1, 0
- beta-Alanine metabolism: 1, 0
- Pyridoxine Metabolism: 1, 0
- Hydrogen production: 1, 0
- Phenylalanine metabolism: 1, 0
- Transport, Outer Membrane: 1, 0
- Cholesterol metabolism: 1, 0
- Thiamin Biosynthesis: 1, 0
- Thiamine metabolism: 1, 0
- CoA Biosynthesis: 1, 0
- Transport, extracellular: 1, 0
- Urea cycle/amino group metabolism: 1, 0
- Calvin cycle/Pentose phosphate pathway: 1, 0
- Biomass and maintenance functions: 1, 0
- IMP Biosynthesis: 1, 0
- Transport, ABC system: 1, 0
- Vitamin B12 metabolism: 1, 0
- COA SYNTHESIS: 1, 0
- Tryptophan metabolism: 1, 0
- Peptidoglycan Metabolism: 1, 0
- Cofactor and Prosthetic Group Biosynthesis, Porphyrin and Chlorophyll Metabolism: 1, 0
- Heme synthesis: 1, 0
- Inositol phosphate metabolism: 1, 0
- Terpenoid Biosynthesis: 1, 0
- Phenylalanine, tyrosine and tryptophan biosynthesis: 1, 0
- Glycerolipid metabolism: 1, 0
- Phylloquinone biosynthesis: 1, 0
- Glycine, serine and threonine metabolism: 1, 0
- Methionine and cysteine metabolism: 1, 0
- UREA CYCLE: 1, 0
- Photorespiration/Glyoxylate Degredation: 1, 0
- Aminosugar metabolism: 1, 0
- Carbohydrate Metabolism: 1, 0

Biomass reaction BiomassLipid: 0.13211 Digalactosyl-diacylglycerol(n-C16) + 0.009757 Digalactosyl-diacylglycerol(n-C16_1) + 0.00226 Digalactosyl-diacylglycerol(n-C18_0) + 0.002953 Digalactosyl-diacylglycerol(n-C18_1) + 0.002953 Digalactosyl-diacylglycerol(n-C18_1) + 0.033727 Digalactosyl-diacylglycerol(n-C18_2) + 0.073361 Digalactosyl-diacylglycerol(n-C18_3) + 0.000963 Digalactosyl-diacylglycerol(n-C18_3) + 0.00398 Digalactosyl-diacylglycerol(n-C18_4) + 0.192938 1,2-Diacyl-3-beta-D-galactosyl-sn-glycerol (n-C16) + 0.01123 1,2-Diacyl-3-beta-D-galactosyl-sn-glycerol (n-C16_1) + 0.000497 1,2-Diacyl-3-beta-D-galactosyl-sn-glycerol (n-C18_0) + 0.004602 1,2-Diacyl-3-beta-D-galactosyl-sn-glycerol (n-C18_1) + 0.004602 1,2-Diacyl-3-beta-D-galactosyl-sn-glycerol (n-C18_1) + 0.061434 1,2-Diacyl-3-beta-D-galactosyl-sn-glycerol (n-C18_2) + 0.091587 1,2-Diacyl-3-beta-D-galactosyl-sn-glycerol (n-C18_3) + 0.00046 1,2-Diacyl-3-beta-D-galactosyl-sn-glycerol (n-C18_3) + 0.002761 1,2-Diacyl-3-beta-D-galactosyl-sn-glycerol (n-C18_4) + 0.05087 Phosphatidylglycerol (dihexadecanoyl, n-C16_0) + 0.000867 Phosphatidylglycerol (dihexadec-9-enoyl, n-C16_1) + 0.001744 Phosphatidylglycerol (dioctadecanoyl, n-C18_0) + 0.003246 Phosphatidylglycerol (dioctadec-9-enoyl, n-C18_1) + 0.003246 Phosphatidylglycerol (dioctadec-enoyl, n-C18_1) + 0.032967 Phosphatidylglycerol (dioctadec-9-12-dienoyl, n-C18_2) + 6e-06 Phosphatidylglycerol (dioctadec-6-9-12-trienoyl, n-C18_3) + 0.008236 Phosphatidylglycerol (dioctadec-9-12-15-trienoyl, n-C18_3) + 6e-06 Phosphatidylglycerol (dioctadec-6-9-12-15-tetraenoyl, n-C18_4) + 0.151958 Sulfoquinovosyldiacylglycerol (n-C16_0) + 0.017555 Sulfoquinovosyldiacylglycerol (n-C16_1) + 0.003336 Sulfoquinovosyldiacylglycerol (n-C18_0) + 0.01952 Sulfoquinovosyldiacylglycerol (n-C18_1) + 0.01952 Sulfoquinovosyldiacylglycerol (n-C18_1) + 0.051887 Sulfoquinovosyldiacylglycerol (n-C18_2) + 0.001606 Sulfoquinovosyldiacylglycerol (n-C18_3) + 0.002224 Sulfoquinovosyldiacylglycerol (n-C18_3) + 6e-06 Sulfoquinovosyldiacylglycerol (n-C18_4) => Biomass Lipid

Biomass reaction BiomassProtein: 0.0849442 L-Alanine + 0.050423 L-Arginine + 0.0405602 L-Asparagine + 0.050323 L-Aspartate + 0.00996374 L-Cysteine + 0.0556556 L-Glutamine + 0.0605881 L-Glutamate + 0.0738726 Glycine + 0.018619 L-Histidine + 0.0628011 L-Isoleucine + 0.114131 L-Leucine + 0.0418688 L-Lysine + 0.0196255 L-Methionine + 0.040158 L-Phenylalanine + 0.0513274 L-Proline + 0.0580707 L-Serine + 0.0549512 L-Threonine + 0.0154991 L-Tryptophan + 0.0291865 L-Tyrosine + 0.0674315 L-Valine + 4.32 ATP + 4.32 H2O => 4.32 ADP + 4.32 Phosphate + 4.32 H+ + Biomass Protein